bja00051 in an organism or community that the file does not name
Subsystem of temp_beforeGIMME (diCenzo-Lab/011_2023_Soybean_FBA), a genome-scale metabolic model of an organism or community that the file does not name. It holds 7 reactions and 3 genes.
The model file names no subsystems; reactions are grouped by the subsystem or pathway that their identifiers have in BiGG, VMH, KEGG or MetaCyc, so a group may be only a fragment of its pathway.

1. Bacteroid_FK
   Bacteroid_atp + Bacteroid_fuc__L → Bacteroid_adp + Bacteroid_fuc1p__L + Bacteroid_h  (cytosol)

2. Bacteroid_F1PGT
   Bacteroid_fuc1p__L + Bacteroid_gtp + Bacteroid_h → Bacteroid_gdpfuc + Bacteroid_ppi  (cytosol)

3. Bacteroid_XYLI2
   Bacteroid_glc_A → Bacteroid_fru  (cytosol)
   Genes: Bacteroid_blr1120

4. Bacteroid_FRUK
   Bacteroid_atp + Bacteroid_fru → Bacteroid_adp + Bacteroid_f6p_B  (cytosol)
   Genes: Bacteroid_blr3227

5. Bacteroid_APHPT
   Bacteroid_atp + Bacteroid_his__L__p → Bacteroid_adp + Bacteroid_h + Bacteroid_pnphis__L  (cytosol)

6. Bacteroid_PPSPTM
   Bacteroid_man + Bacteroid_pnphis__L → Bacteroid_his__L__p + Bacteroid_man6p  (cytosol)

7. Bacteroid_PMANM
   Bacteroid_man6p → Bacteroid_man1p  (cytosol)
   Genes: Bacteroid_bll8126

Genes: Bacteroid_blr3227, Bacteroid_bll8126, Bacteroid_blr1120